iCW773 (kaistsystemsbiology/MEResource): Cysteine Metabolism
Organism: an organism or community that the file does not name
9 reactions and 11 genes.
The model file names no subsystems; reactions are grouped by the subsystem or pathway that their identifiers have in BiGG, VMH, KEGG or MetaCyc, so a group may be only a fragment of its pathway.

1. serine O-acetyltransferase, EC 2.3.1.30
   Acetyl-CoA + L-Serine <=> O-Acetyl-L-serine + CoA  (cytoplasm)
   Genes: cg2834

2. cysteine synthase, EC 2.5.1.47, 2.5.1.65
   O-Acetyl-L-serine + Hydrogen sulfide => Acetate + L-Cysteine + H+  (cytoplasm)
   Genes: cg2833

3. 3-mercaptopyruvate sulfurtransferase, EC 2.8.1.2
   Hydrogen cyanide + Mercaptopyruvate => H+ + Pyruvate + Thiocyanate  (cytoplasm)
   Genes: cg0803 or cg1613 or cg3074

4. alanyl aminopeptidase (cys-gly), EC 3.4.11.1, 3.4.11.2, 3.4.11.23
   Cys-Gly + H2O => L-Cysteine + Glycine  (cytoplasm)
   Genes: cg2662 or cg2419

5. Sulfate adenyltransferase, EC 2.7.7.4
   ATP + GTP + H2O + Sulfate => Adenosine 5'-phosphosulfate + GDP + Phosphate + Diphosphate  (cytoplasm)
   Genes: cg3114 and cg3115

6. adenylyl-sulfate kinase, EC 2.7.1.25
   Adenosine 5'-phosphosulfate + ATP => ADP + H+ + 3'-Phosphoadenylyl sulfate  (cytoplasm)

7. phosphoadenylyl-sulfate reductase (thioredoxin), EC 1.8.4.8
   3'-Phosphoadenylyl sulfate + Reduced thioredoxin => 2 H+ + Adenosine 3',5'-bisphosphate + Sulfite + Oxidized thioredoxin  (cytoplasm)
   Genes: cg3116

8. 3',5'-bisphosphate nucleotidase, EC 3.1.3.7, 3.1.3.97
   H2O + Adenosine 3',5'-bisphosphate => AMP + Phosphate  (cytoplasm)
   Genes: cg0967

9. phosphoadenylyl-sulfate reductase (glutaredoxin), EC 1.8.4.8
   glutaredoxin (reduced) + 3'-Phosphoadenylyl sulfate => glutaredoxin (oxidized) + 2 H+ + Adenosine 3',5'-bisphosphate + Sulfite  (cytoplasm)
   Genes: cg3116